One subsystem of AGORA2 Staphylococcus epidermidis NIHLM095, a genome-scale metabolic model of Staphylococcus epidermidis NIHLM095, version 2.01: 3 reactions and 3 genes.

reaction | equation | compartment | EC | gene rule | PMID
6, 7-Dihydropteridine Reductase | 6,7-dihydrobiopterin + proton + Nicotinamide adenine dinucleotide - reduced → Nicotinamide adenine dinucleotide + 5,6,7,8-tetrahydrobiopterin | cytosol | 1.5.1.34 | HMPREF9995_RS00910 or HMPREF9995_RS00410 | -
GTP Cyclohydrolase I | GTP + Water → 7,8-dihydroneopterin 3-triphosphate(4-) + Formate + proton | cytosol | 3.5.4.16 | 979199.3.2120_2.peg | -
NADPH:6, 7-Dihydropteridine Oxidoreductase Ec:1.5.1.34 | 6,7-dihydrobiopterin + proton + Nicotinamide adenine dinucleotide phosphate - reduced → Nicotinamide adenine dinucleotide phosphate + 5,6,7,8-tetrahydrobiopterin | cytosol | - | HMPREF9995_RS00410 or HMPREF9995_RS00910 | -

Subsystem: Tetrahydrobiopterin metabolism